Transport in an organism or community that the file does not name
Subsystem of GFM_TBepimetabat2973_SEED_model (celawson87/reverseEcology), a genome-scale metabolic model of an organism or community that the file does not name. It holds 42 reactions and 36 genes.
The model file names no subsystems; reactions are grouped by the subsystem or pathway that their identifiers have in BiGG, VMH, KEGG or MetaCyc, so a group may be only a fragment of its pathway.

1. Dipeptide transport via ABC system (met-ala) (rxn05536_c0), EC 3.A.1.5.-
   ATP [cytosol_0] + H2O [cytosol_0] + met-L-ala-L [extracellular_0] → H+ [cytosol_0] + Phosphate [cytosol_0] + ADP [cytosol_0] + met-L-ala-L [cytosol_0]
   Genes: kb|g.236053.CDS.623

2. L-Valine-ABC transport (rxn05168_c0), EC 3.6.3.22
   ATP [cytosol_0] + H2O [cytosol_0] + L-Valine [extracellular_0] → H+ [cytosol_0] + Phosphate [cytosol_0] + ADP [cytosol_0] + L-Valine [cytosol_0]
   Genes: kb|g.236053.CDS.130 or kb|g.236053.CDS.132 or kb|g.236053.CDS.134 or kb|g.236053.CDS.131 or kb|g.236053.CDS.133

3. Dipeptide transport via ABC system (ala-leu) (rxn05544_c0), EC 3.6.3.23, 3.A.1.5.-
   ATP [cytosol_0] + H2O [cytosol_0] + Ala-Leu [extracellular_0] → H+ [cytosol_0] + Phosphate [cytosol_0] + ADP [cytosol_0] + Ala-Leu [cytosol_0]
   Genes: kb|g.236053.CDS.623

4. Gly-Cys ABC transporters (rxn12848_c0), EC 3.A.1.5.-
   ATP [cytosol_0] + Gly-Cys [extracellular_0] + H2O [cytosol_0] → Gly-Cys [cytosol_0] + Phosphate [cytosol_0] + ADP [cytosol_0]
   Genes: kb|g.236053.CDS.623

5. NAD(P) transhydrogenase (rxn10125_c0), EC 1.6.1.1
   2 H+ [extracellular_0] + NADP [cytosol_0] + NADH [cytosol_0] ⇌ 2 H+ [cytosol_0] + NAD [cytosol_0] + NADPH [cytosol_0]
   Genes: kb|g.236053.CDS.410 and (kb|g.236053.CDS.412 or kb|g.236053.CDS.411)

6. cytochrome oxidase bd (menaquinol-8: 2 protons) (rxn10806_c0)
   2 H+ [cytosol_0] + 0.5 O2 [cytosol_0] + Menaquinol 8 [cytosol_0] → 2 H+ [extracellular_0] + H2O [cytosol_0] + Menaquinone 8 [cytosol_0]
   Genes: (kb|g.236053.CDS.906 or kb|g.236053.CDS.496) or kb|g.236053.CDS.905

7. Gly-Try ABC transporters (rxn12851_c0), EC 3.A.1.5.-
   ATP [cytosol_0] + H2O [cytosol_0] + Gly-Tyr [extracellular_0] → Phosphate [cytosol_0] + ADP [cytosol_0] + Gly-Tyr [cytosol_0]
   Genes: kb|g.236053.CDS.623

8. NADH dehydrogenase (ubiquinone-8 & 3.5 protons) (rxn10122_c0), EC 1.6.5.3
   4.5 H+ [cytosol_0] + Ubiquinone-8 [cytosol_0] + NADH [cytosol_0] ⇌ 3.5 H+ [extracellular_0] + Ubiquinol-8 [cytosol_0] + NAD [cytosol_0]
   Genes: kb|g.236053.CDS.743 and kb|g.236053.CDS.742 and kb|g.236053.CDS.744 and kb|g.236053.CDS.740 and kb|g.236053.CDS.374 and (kb|g.236053.CDS.746 or kb|g.236053.CDS.377) and kb|g.236053.CDS.371 and kb|g.236053.CDS.745 and kb|g.236053.CDS.741 and kb|g.236053.CDS.375 and kb|g.236053.CDS.376 and kb|g.236053.CDS.372 and kb|g.236053.CDS.370 and kb|g.236053.CDS.373

9. potassium transport out via proton antiport (rxn05596_c0), EC 2.A.37.-.-
   H+ [extracellular_0] + K+ [cytosol_0] ⇌ H+ [cytosol_0] + K+ [extracellular_0]
   Genes: kb|g.236053.CDS.837 or kb|g.236053.CDS.836

10. Dipeptide transport via ABC system (cgly) (rxn05539_c0), EC 3.6.3.23, 3.A.1.5.-
   ATP [cytosol_0] + H2O [cytosol_0] + Cys-Gly [extracellular_0] → H+ [cytosol_0] + Phosphate [cytosol_0] + ADP [cytosol_0] + Cys-Gly [cytosol_0]
   Genes: kb|g.236053.CDS.623

11. Dipeptide transport via ABC system (ala-glu) (rxn05541_c0), EC 3.A.1.5.-
   ATP [cytosol_0] + H2O [cytosol_0] + ala-L-glu-L [extracellular_0] → H+ [cytosol_0] + Phosphate [cytosol_0] + ADP [cytosol_0] + ala-L-glu-L [cytosol_0]
   Genes: kb|g.236053.CDS.623

12. Dipeptide transport via ABC system (gly-asp) (rxn05537_c0), EC 3.6.3.23
   gly-asp-L [extracellular_0] + ATP [cytosol_0] + H2O [cytosol_0] → H+ [cytosol_0] + gly-asp-L [cytosol_0] + Phosphate [cytosol_0] + ADP [cytosol_0]
   Genes: kb|g.236053.CDS.623

13. cytochrome oxidase bo3 (ubiquinol-8: 2.5 protons) (rxn10113_c0)
   2.5 H+ [cytosol_0] + Ubiquinol-8 [cytosol_0] + 0.5 O2 [cytosol_0] → 2.5 H+ [extracellular_0] + H2O [cytosol_0] + Ubiquinone-8 [cytosol_0]
   Genes: unknown genes and kb|g.236053.CDS.905 and (kb|g.236053.CDS.906 or kb|g.236053.CDS.496) and unknown gene

14. cytochrome-c oxidase (H+/e- = 2) (rxn10043_c0), EC 1.9.3.1
   6 H+ [cytosol_0] + 2 Cytochrome c2+ [cytosol_0] + 0.5 O2 [cytosol_0] ⇌ 4 H+ [extracellular_0] + H2O [cytosol_0] + 2 Cytochrome c3+ [cytosol_0]
   Genes: unknown gene and kb|g.236053.CDS.903 and kb|g.236053.CDS.292 and unknown gene

15. Dipeptide transport via ABC system (ala-his) (rxn05543_c0), EC 3.6.3.23, 3.A.1.5.-
   ATP [cytosol_0] + H2O [cytosol_0] + Ala-His [extracellular_0] → H+ [cytosol_0] + Phosphate [cytosol_0] + Ala-His [cytosol_0] + ADP [cytosol_0]
   Genes: kb|g.236053.CDS.623

16. Gly-Leu ABC transporters (rxn12849_c0), EC 3.A.1.5.-
   ATP [cytosol_0] + Gly-Leu [extracellular_0] + H2O [cytosol_0] → Gly-Leu [cytosol_0] + Phosphate [cytosol_0] + ADP [cytosol_0]
   Genes: kb|g.236053.CDS.623

17. Dipeptide transport via ABC system (ala-asp) (rxn05533_c0), EC 3.6.3.23, 3.A.1.5.-
   ATP [cytosol_0] + H2O [cytosol_0] + ala-L-asp-L [extracellular_0] → H+ [cytosol_0] + Phosphate [cytosol_0] + ADP [cytosol_0] + ala-L-asp-L [cytosol_0]
   Genes: kb|g.236053.CDS.623

18. Dipeptide transport via ABC system (ala-gln) (rxn05540_c0), EC 3.6.3.23, 3.A.1.5.-
   ATP [cytosol_0] + H2O [cytosol_0] + Ala-Gln [extracellular_0] → H+ [cytosol_0] + Phosphate [cytosol_0] + ADP [cytosol_0] + Ala-Gln [cytosol_0]
   Genes: kb|g.236053.CDS.623

19. L-Isoleucine-ABC transport (rxn05179_c0), EC 3.6.3.22
   ATP [cytosol_0] + H2O [cytosol_0] + L-Isoleucine [extracellular_0] → H+ [cytosol_0] + Phosphate [cytosol_0] + ADP [cytosol_0] + L-Isoleucine [cytosol_0]
   Genes: kb|g.236053.CDS.130 or kb|g.236053.CDS.132 or kb|g.236053.CDS.134 or kb|g.236053.CDS.133 or kb|g.236053.CDS.131

20. L-Leucine-ABC transport (rxn05161_c0), EC 3.6.3.22
   ATP [cytosol_0] + H2O [cytosol_0] + L-Leucine [extracellular_0] → H+ [cytosol_0] + Phosphate [cytosol_0] + ADP [cytosol_0] + L-Leucine [cytosol_0]
   Genes: kb|g.236053.CDS.130 or kb|g.236053.CDS.132 or kb|g.236053.CDS.134 or kb|g.236053.CDS.133 or kb|g.236053.CDS.131

21. iron (II) transport via ABC system (rxn05555_c0)
   ATP [cytosol_0] + H2O [cytosol_0] + Fe2+ [extracellular_0] → H+ [cytosol_0] + Phosphate [cytosol_0] + Fe2+ [cytosol_0] + ADP [cytosol_0]
   Genes: unknown gene

22. chlorideion transport out via diffusion (rxn10473_c0)
   Cl- [extracellular_0] ⇌ Cl- [cytosol_0]
   Genes: unknown gene

23. Dipeptide transport via ABC system (gly-glu) (rxn05534_c0)
   ATP [cytosol_0] + H2O [cytosol_0] + gly-glu-L [extracellular_0] → H+ [cytosol_0] + Phosphate [cytosol_0] + gly-glu-L [cytosol_0] + ADP [cytosol_0]
   Genes: kb|g.236053.CDS.623

24. Dipeptide transport via ABC system (gly-gln) (rxn05547_c0), EC 3.6.3.23, 3.A.1.5.-
   ATP [cytosol_0] + H2O [cytosol_0] + Gly-Gln [extracellular_0] → H+ [cytosol_0] + Phosphate [cytosol_0] + ADP [cytosol_0] + Gly-Gln [cytosol_0]
   Genes: kb|g.236053.CDS.623

25. Dipeptide transport via ABC system (gly-asn) (rxn05546_c0), EC 3.A.1.5.-
   gly-asn-L [extracellular_0] + ATP [cytosol_0] + H2O [cytosol_0] → H+ [cytosol_0] + gly-asn-L [cytosol_0] + Phosphate [cytosol_0] + ADP [cytosol_0]
   Genes: kb|g.236053.CDS.623

26. cytosine transport in via proton symport (rxn05527_c0)
   Cytosine [extracellular_0] + H+ [extracellular_0] ⇌ Cytosine [cytosol_0] + H+ [cytosol_0]
   Genes: kb|g.236053.CDS.515 or kb|g.236053.CDS.507 or kb|g.236053.CDS.567

27. Nickel-ABC transport (rxn05174_c0), EC 3.6.3.24, 7.2.2.i
   Ni2+ [extracellular_0] + ATP [cytosol_0] + H2O [cytosol_0] → Ni2+ [cytosol_0] + H+ [cytosol_0] + Phosphate [cytosol_0] + ADP [cytosol_0]
   Genes: kb|g.236053.CDS.1

28. sulfate transport in via proton symport (rxn05651_c0), EC 2.A.53.-.-
   H+ [extracellular_0] + Sulfate [extracellular_0] ⇌ H+ [cytosol_0] + Sulfate [cytosol_0]
   Genes: kb|g.236053.CDS.895

29. Dipeptide transport via ABC system (ala-gly) (rxn05542_c0), EC 3.6.3.23, 3.A.1.5.-
   ATP [cytosol_0] + H2O [cytosol_0] + L-alanylglycine [extracellular_0] → H+ [cytosol_0] + Phosphate [cytosol_0] + L-alanylglycine [cytosol_0] + ADP [cytosol_0]
   Genes: kb|g.236053.CDS.623

30. Thiamine transport in via proton symport (rxn09657_c0)
   H+ [extracellular_0] + Thiamin [extracellular_0] ⇌ H+ [cytosol_0] + Thiamin [cytosol_0]
   Genes: kb|g.236053.CDS.515 or kb|g.236053.CDS.507 or kb|g.236053.CDS.567

31. Dipeptide transport via ABC system (gly-met) (rxn05535_c0), EC 3.6.3.23, 3.A.1.5.-
   ATP [cytosol_0] + Gly-Met [extracellular_0] + H2O [cytosol_0] → H+ [cytosol_0] + Gly-Met [cytosol_0] + Phosphate [cytosol_0] + ADP [cytosol_0]
   Genes: kb|g.236053.CDS.623

32. Uracil ion-coupled transport (rxn05197_c0), EC 2.A.40.-.-
   Uracil [extracellular_0] + H+ [extracellular_0] ⇌ Uracil [cytosol_0] + H+ [cytosol_0]
   Genes: kb|g.236053.CDS.515 or kb|g.236053.CDS.507 or kb|g.236053.CDS.567

33. Gly-Phe ABC transporters (rxn12850_c0), EC 3.A.1.5.-
   Gly-Phe [extracellular_0] + ATP [cytosol_0] + H2O [cytosol_0] → Gly-Phe [cytosol_0] + Phosphate [cytosol_0] + ADP [cytosol_0]
   Genes: kb|g.236053.CDS.623

34. Urea transport via facilitate diffusion (rxn05667_c0)
   Urea [extracellular_0] ⇌ Urea [cytosol_0]
   Genes: unknown gene

35. Dipeptide transport via ABC system (ala-thr) (rxn05545_c0), EC 3.A.1.5.-
   ATP [cytosol_0] + H2O [cytosol_0] + ala-L-Thr-L [extracellular_0] → H+ [cytosol_0] + Phosphate [cytosol_0] + ala-L-Thr-L [cytosol_0] + ADP [cytosol_0]
   Genes: kb|g.236053.CDS.623

36. Dipeptide transport via ABC system (gly-pro-L) (rxn05538_c0), EC 3.A.1.5.-
   ATP [cytosol_0] + gly-pro-L [extracellular_0] + H2O [cytosol_0] → H+ [cytosol_0] + gly-pro-L [cytosol_0] + Phosphate [cytosol_0] + ADP [cytosol_0]
   Genes: kb|g.236053.CDS.623

37. allantoin transport in via proton symport (rxn05682_c0)
   Allantoin [extracellular_0] + H+ [extracellular_0] ⇌ Allantoin [cytosol_0] + H+ [cytosol_0]
   Genes: kb|g.236053.CDS.515 or kb|g.236053.CDS.507 or kb|g.236053.CDS.567

38. magnesium transport via ABC system (rxn10571_c0), EC 3.6.3.2, 7.2.2.m
   ATP [cytosol_0] + H2O [cytosol_0] + Mg [extracellular_0] → H+ [cytosol_0] + Phosphate [cytosol_0] + ADP [cytosol_0] + Mg [cytosol_0]
   Genes: unknown gene

39. Fe3+-ABC transport (rxn05195_c0), EC 3.6.3.30, 7.2.2.e
   fe3 [extracellular_0] + ATP [cytosol_0] + H2O [cytosol_0] → fe3 [cytosol_0] + H+ [cytosol_0] + Phosphate [cytosol_0] + ADP [cytosol_0]
   Genes: unknown gene

40. H2Ot5 (rxn05319_c0)
   H2O [cytosol_0] → H2O [extracellular_0]
   Genes: unknown gene

41. CO2 transport via diffusion (rxn05467_c0)
   CO2 [extracellular_0] ⇌ CO2 [cytosol_0]
   Genes: unknown gene

42. O2 transport via diffusion (rxn05468_c0)
   O2 [extracellular_0] ⇌ O2 [cytosol_0]
   Genes: unknown gene

Genes: kb|g.236053.CDS.623, kb|g.236053.CDS.130, kb|g.236053.CDS.132, kb|g.236053.CDS.134, kb|g.236053.CDS.131, kb|g.236053.CDS.133, kb|g.236053.CDS.410, kb|g.236053.CDS.412, kb|g.236053.CDS.411, kb|g.236053.CDS.906, kb|g.236053.CDS.496, kb|g.236053.CDS.905, kb|g.236053.CDS.743, kb|g.236053.CDS.742, kb|g.236053.CDS.744, kb|g.236053.CDS.740, kb|g.236053.CDS.374, kb|g.236053.CDS.746, kb|g.236053.CDS.377, kb|g.236053.CDS.371, kb|g.236053.CDS.745, kb|g.236053.CDS.741, kb|g.236053.CDS.375, kb|g.236053.CDS.376, kb|g.236053.CDS.372, kb|g.236053.CDS.370, kb|g.236053.CDS.373, kb|g.236053.CDS.837, kb|g.236053.CDS.836, kb|g.236053.CDS.903, kb|g.236053.CDS.292, kb|g.236053.CDS.515, kb|g.236053.CDS.507, kb|g.236053.CDS.567, kb|g.236053.CDS.1, kb|g.236053.CDS.895